A KEGG organism pathway
Organism: Listeria monocytogenes CFSAN006122 (Prokaryotes > Bacteria > Bacilli > Listeria)
Derived from the reference map by orthology, which does not show that the pathway is active here.

[Genes]
- Y193_03115: undecaprenyl/decaprenyl-phosphate alpha-N-acetylglucosaminyl 1-phosphate transferase [K02851; EC 2.7.8.33, 2.7.8.35]
- Y193_10955: undecaprenyl/decaprenyl-phosphate alpha-N-acetylglucosaminyl 1-phosphate transferase [K02851; EC 2.7.8.33, 2.7.8.35]
- cysE (Y193_14625): serine O-acetyltransferase [K00640; EC 2.3.1.30]

Name of this pathway: Exopolysaccharide biosynthesis - Listeria monocytogenes CFSAN006122
KEGG pathway lmv00543
Class: Metabolism > Glycan biosynthesis and metabolism
